Pathway: Biosynthesis of cofactors - Conexibacter woesei
KEGG pathway cwo01240
Organism: Conexibacter woesei (Prokaryotes > Bacteria > Actinomycetota > Conexibacter)
The steps and any description are KEGG's general ones. This genome's genes are matched to them by orthology.
Class: Pathway map

NAD biosynthesis, aspartate => quinolinate => NAD (module M00115, complete in this genome):
1) L-Aspartate => Iminoaspartate. L-Aspartate + Oxygen <=> Iminoaspartate + Hydrogen peroxide (R00481, EC 1.4.3.16). Catalysed by L-aspartate oxidase: Cwoe_1859.
2) Iminoaspartate => Quinolinate. Quinolinate + 2 H2O + Orthophosphate <=> Iminoaspartate + Glycerone phosphate (R04292, EC 2.5.1.72). Catalysed by quinolinate synthase: Cwoe_4593.
3) Quinolinate => Nicotinate D-ribonucleotide. Nicotinate D-ribonucleotide + Diphosphate + CO2 <=> Quinolinate + 5-Phospho-alpha-D-ribose 1-diphosphate (R03348, EC 2.4.2.19). Catalysed by nicotinate-nucleotide pyrophosphorylase (carboxylating): Cwoe_4594.
4) Nicotinate D-ribonucleotide => Deamino-NAD+. ATP + Nicotinate D-ribonucleotide <=> Diphosphate + Deamino-NAD+ (R03005, EC 2.7.7.18). Catalysed by nicotinate-nucleotide adenylyltransferase: Cwoe_2673.
5) Deamino-NAD+ => NAD+. ATP + Deamino-NAD+ + Ammonia <=> AMP + Diphosphate + NAD+ (R00189, EC 6.3.1.5). Catalysed by NAD+ synthase: Cwoe_5317. Alternatively: ATP + Deamino-NAD+ + L-Glutamine + H2O <=> AMP + Diphosphate + NAD+ + L-Glutamate (R00257, EC 6.3.5.1). Catalysed by NAD+ synthase (glutamine-hydrolysing): Cwoe_3480.

Pyrimidine ribonucleotide biosynthesis, UMP => UDP/UTP,CDP/CTP (module M00052, complete in this genome):
1) UMP <=> UDP. ATP + UMP <=> ADP + UDP (R00158, EC 2.7.4.22). Catalysed by uridylate kinase: Cwoe_3515.
2) UDP <=> UTP. ATP + UDP <=> ADP + UTP (R00156, EC 2.7.4.6). Catalysed by nucleoside-diphosphate kinase: Cwoe_2656.
3) UTP => CTP. ATP + UTP + Ammonia <=> ADP + Orthophosphate + CTP (R00571, EC 6.3.4.2). Catalysed by CTP synthase: Cwoe_3086. Alternatively: ATP + UTP + L-Glutamine + H2O <=> ADP + Orthophosphate + CTP + L-Glutamate (R00573, EC 6.3.4.2). Catalysed by CTP synthase: Cwoe_3086.
4) CTP <=> CDP. ATP + CDP <=> ADP + CTP (R00570, EC 2.7.4.6). Catalysed by nucleoside-diphosphate kinase: Cwoe_2656.

Pantothenate biosynthesis, valine/L-aspartate => pantothenate (module M00119, complete in this genome):
1) L-Valine <=> 3-Methyl-2-oxobutanoic acid. L-Valine + 2-Oxoglutarate <=> 3-Methyl-2-oxobutanoic acid + L-Glutamate (R01214, EC 2.6.1.42). Catalysed by branched-chain amino acid aminotransferase: Cwoe_0188, Cwoe_1218, Cwoe_3547, Cwoe_5918.
2) 3-Methyl-2-oxobutanoic acid => 2-Dehydropantoate. 5,10-Methylenetetrahydrofolate + 3-Methyl-2-oxobutanoic acid + H2O <=> Tetrahydrofolate + 2-Dehydropantoate (R01226, EC 2.1.2.11). Catalysed by 3-methyl-2-oxobutanoate hydroxymethyltransferase: Cwoe_2889.
3) 2-Dehydropantoate => (R)-Pantoate. (R)-Pantoate + NADP+ <=> 2-Dehydropantoate + NADPH + H+ (R02472, EC 1.1.1.169). Catalysed by 2-dehydropantoate 2-reductase: Cwoe_1046.
4) New starting compound: L-Aspartate => beta-Alanine. L-Aspartate <=> beta-Alanine + CO2 (R00489, EC 4.1.1.11). Catalysed by aspartate 1-decarboxylase: Cwoe_2890.
5) (R)-Pantoate + beta-Alanine => Pantothenate. ATP + (R)-Pantoate + beta-Alanine <=> AMP + Diphosphate + Pantothenate (R02473, EC 6.3.2.1). Catalysed by pantoate--beta-alanine ligase: Cwoe_2891.

Coenzyme A biosynthesis, pantothenate => CoA (module M00120, complete in this genome):
1) Pantothenate => D-4'-Phosphopantothenate. ATP + Pantothenate <=> ADP + D-4'-Phosphopantothenate (R03018, EC 2.7.1.33). Catalysed by type III pantothenate kinase: Cwoe_1678.
2) D-4'-Phosphopantothenate => (R)-4'-Phosphopantothenoyl-L-cysteine. CTP + D-4'-Phosphopantothenate + L-Cysteine <=> CMP + Diphosphate + (R)-4'-Phosphopantothenoyl-L-cysteine (R04231, EC 6.3.2.5). Catalysed by phosphopantothenoylcysteine decarboxylase / phosphopantothenate---cysteine ligase: Cwoe_3211.
3) (R)-4'-Phosphopantothenoyl-L-cysteine => Pantetheine 4'-phosphate. (R)-4'-Phosphopantothenoyl-L-cysteine <=> Pantetheine 4'-phosphate + CO2 (R03269, EC 4.1.1.36). Catalysed by phosphopantothenoylcysteine decarboxylase / phosphopantothenate---cysteine ligase: Cwoe_3211.
4) Pantetheine 4'-phosphate => Dephospho-CoA. ATP + Pantetheine 4'-phosphate <=> Diphosphate + Dephospho-CoA (R03035, EC 2.7.7.3). Catalysed by pantetheine-phosphate adenylyltransferase: Cwoe_3699.
5) Dephospho-CoA => CoA. ATP + Dephospho-CoA <=> ADP + CoA (R00130, EC 2.7.1.24). Catalysed by dephospho-CoA kinase: Cwoe_2873.

Biotin biosynthesis, pimeloyl-ACP/CoA => biotin (module M00123, complete in this genome):
1) Pimeloyl-[acyl-carrier protein] => 8-Amino-7-oxononanoate. Pimeloyl-[acyl-carrier protein] + L-Alanine <=> 8-Amino-7-oxononanoate + Acyl-carrier protein + CO2 (R10124, EC 2.3.1.47). Catalysed by 8-amino-7-oxononanoate synthase: Cwoe_0424, Cwoe_1570, Cwoe_1635.
2) New starting compound: Pimeloyl-CoA => 8-Amino-7-oxononanoate. Pimeloyl-CoA + L-Alanine <=> 8-Amino-7-oxononanoate + CoA + CO2 (R03210, EC 2.3.1.47). Catalysed by 8-amino-7-oxononanoate synthase: Cwoe_0424, Cwoe_1570, Cwoe_1635.
3) 8-Amino-7-oxononanoate => 7,8-Diaminononanoate. S-Adenosyl-L-methionine + 8-Amino-7-oxononanoate <=> S-Adenosyl-4-methylthio-2-oxobutanoate + 7,8-Diaminononanoate (R03231, EC 2.6.1.62). Catalysed by adenosylmethionine---8-amino-7-oxononanoate aminotransferase: Cwoe_0421.
4) 7,8-Diaminononanoate => Dethiobiotin. ATP + 7,8-Diaminononanoate + CO2 <=> ADP + Orthophosphate + Dethiobiotin (R03182, EC 6.3.3.3). Catalysed by dethiobiotin synthetase: Cwoe_1568.
5) Dethiobiotin => Biotin. Dethiobiotin + Sulfur donor + 2 S-Adenosyl-L-methionine + 2 e- + 2 H+ <=> Biotin + 2 L-Methionine + 2 5'-Deoxyadenosine (R01078, EC 2.8.1.6). Catalysed by biotin synthase: Cwoe_0422, Cwoe_1571.

Adenine ribonucleotide biosynthesis, IMP => ADP,ATP (module M00049, complete in this genome):
1) IMP => N6-(1,2-Dicarboxyethyl)-AMP. GTP + IMP + L-Aspartate <=> GDP + Orthophosphate + N6-(1,2-Dicarboxyethyl)-AMP (R01135, EC 6.3.4.4). Catalysed by adenylosuccinate synthase: Cwoe_5915.
2) N6-(1,2-Dicarboxyethyl)-AMP => AMP. N6-(1,2-Dicarboxyethyl)-AMP <=> Fumarate + AMP (R01083, EC 4.3.2.2). Catalysed by adenylosuccinate lyase: Cwoe_0818.
3) AMP => ADP. ATP + AMP <=> 2 ADP (R00127, EC 2.7.4.3). Catalysed by adenylate kinase: Cwoe_1361.
4) ADP => ATP. ATP + NDP <=> ADP + Nucleoside triphosphate (R00331, EC 2.7.4.6). Catalysed by nucleoside-diphosphate kinase: Cwoe_2656.

Lipoic acid biosynthesis, plants and bacteria, octanoyl-ACP => dihydrolipoyl-E2/H (module M00881, complete in this genome):
1) Octanoyl-[acp] => [Lipoyl-carrier protein E2]-N6-octanoyl-L-lysine. Octanoyl-[acp] + Lipoyl-carrier protein E2 <=> [Lipoyl-carrier protein E2]-N6-octanoyl-L-lysine + Acyl-carrier protein (R12427, EC 2.3.1.181). Catalysed by lipoyl(octanoyl) transferase: Cwoe_0744.
2) [Lipoyl-carrier protein E2]-N6-octanoyl-L-lysine => Enzyme N6-(dihydrolipoyl)lysine. [Lipoyl-carrier protein E2]-N6-octanoyl-L-lysine + [Fe-S] cluster scaffold protein carrying a [4Fe-4S]2+ cluster + 2 S-Adenosyl-L-methionine + 2 Reduced [2Fe-2S] ferredoxin + 8 H+ <=> Enzyme N6-(dihydrolipoyl)lysine + [Fe-S] cluster scaffold protein + 2 Hydrogen sulfide + 4 Fe2+ + 2 L-Methionine + 2 5'-Deoxyadenosine + 2 Oxidized [2Fe-2S] ferredoxin (R12423, EC 2.8.1.8). Catalysed by lipoyl synthase: Cwoe_0743.
3) From the substrate of step 1: Octanoyl-[acp] => [Glycine cleavage system H]-N6-octanoyl-L-lysine. Octanoyl-[acp] + Glycine cleavage system H <=> [Glycine cleavage system H]-N6-octanoyl-L-lysine + Acyl-carrier protein (R12428, EC 2.3.1.181). Catalysed by lipoyl(octanoyl) transferase: Cwoe_0744.
4) [Glycine cleavage system H]-N6-octanoyl-L-lysine => Dihydrolipoylprotein. [Glycine cleavage system H]-N6-octanoyl-L-lysine + [Fe-S] cluster scaffold protein carrying a [4Fe-4S]2+ cluster + 2 S-Adenosyl-L-methionine + 2 Reduced [2Fe-2S] ferredoxin + 8 H+ <=> Dihydrolipoylprotein + [Fe-S] cluster scaffold protein + 2 Hydrogen sulfide + 4 Fe2+ + 2 L-Methionine + 2 5'-Deoxyadenosine + 2 Oxidized [2Fe-2S] ferredoxin (R12424, EC 2.8.1.8). Catalysed by lipoyl synthase: Cwoe_0743.

Riboflavin biosynthesis, plants and bacteria, GTP => riboflavin/FMN/FAD (module M00125, partly present):
1) GTP => 2,5-Diamino-6-(5-phospho-D-ribosylamino)pyrimidin-4(3H)-one. GTP + 4 H2O <=> Formate + 2,5-Diamino-6-(5-phospho-D-ribosylamino)pyrimidin-4(3H)-one + 2 Orthophosphate (R00425, EC 3.5.4.25). Catalysed by 3,4-dihydroxy 2-butanone 4-phosphate synthase / GTP cyclohydrolase II: Cwoe_2143, Cwoe_3706, Cwoe_4021.
2) 2,5-Diamino-6-(5-phospho-D-ribosylamino)pyrimidin-4(3H)-one => 5-Amino-6-(5'-phosphoribosylamino)uracil. 2,5-Diamino-6-(5-phospho-D-ribosylamino)pyrimidin-4(3H)-one + H2O <=> 5-Amino-6-(5'-phosphoribosylamino)uracil + Ammonia (R03459, EC 3.5.4.26). Catalysed by diaminohydroxyphosphoribosylaminopyrimidine deaminase / 5-amino-6-(5-phosphoribosylamino)uracil reductase: Cwoe_3708.
3) 5-Amino-6-(5'-phosphoribosylamino)uracil => 5-Amino-6-(5'-phospho-D-ribitylamino)uracil. 5-Amino-6-(5'-phospho-D-ribitylamino)uracil + NADP+ <=> 5-Amino-6-(5'-phosphoribosylamino)uracil + NADPH + H+ (R03458, EC 1.1.1.193). Catalysed by diaminohydroxyphosphoribosylaminopyrimidine deaminase / 5-amino-6-(5-phosphoribosylamino)uracil reductase: Cwoe_3708.
4) 5-Amino-6-(5'-phospho-D-ribitylamino)uracil => 5-Amino-6-(1-D-ribitylamino)uracil. Reaction R07280. No gene is listed for this step.
5) New starting compound: D-Ribulose 5-phosphate => L-3,4-Dihydroxybutan-2-one 4-phosphate. D-Ribulose 5-phosphate <=> L-3,4-Dihydroxybutan-2-one 4-phosphate + Formate (R07281, EC 4.1.99.12). Catalysed by 3,4-dihydroxy 2-butanone 4-phosphate synthase / GTP cyclohydrolase II: Cwoe_2143, Cwoe_3706, Cwoe_4021.
6) 5-Amino-6-(1-D-ribitylamino)uracil + L-3,4-Dihydroxybutan-2-one 4-phosphate => 6,7-Dimethyl-8-(D-ribityl)lumazine. 5-Amino-6-(1-D-ribitylamino)uracil + L-3,4-Dihydroxybutan-2-one 4-phosphate <=> 6,7-Dimethyl-8-(D-ribityl)lumazine + 2 H2O + Orthophosphate (R04457, EC 2.5.1.78). Catalysed by 6,7-dimethyl-8-ribityllumazine synthase: Cwoe_3705.
7) 6,7-Dimethyl-8-(D-ribityl)lumazine => Riboflavin. 2 6,7-Dimethyl-8-(D-ribityl)lumazine <=> Riboflavin + 5-Amino-6-(1-D-ribitylamino)uracil (R00066, EC 2.5.1.9). Catalysed by riboflavin synthase: Cwoe_3707.
8) Riboflavin => FMN. ATP + Riboflavin <=> ADP + FMN (R00549, EC 2.7.1.26). Catalysed by riboflavin kinase / FMN adenylyltransferase: Cwoe_3227.
9) FMN => FAD. ATP + FMN <=> Diphosphate + FAD (R00161, EC 2.7.7.2). Catalysed by riboflavin kinase / FMN adenylyltransferase: Cwoe_3227.

Menaquinone biosynthesis, chorismate (+ polyprenyl-PP) => menaquinol (module M00116, partly present):
1) Chorismate <=> Isochorismate (R01717, EC 5.4.4.2). Catalysed by menaquinone-specific isochorismate synthase: Cwoe_3578.
2) Isochorismate => 2-Succinyl-5-enolpyruvyl-6-hydroxy-3-cyclohexene-1-carboxylate. Isochorismate + 2-Oxoglutarate <=> 2-Succinyl-5-enolpyruvyl-6-hydroxy-3-cyclohexene-1-carboxylate + CO2 (R08165, EC 2.2.1.9). Catalysed by 2-succinyl-5-enolpyruvyl-6-hydroxy-3-cyclohexene-1-carboxylate synthase: Cwoe_3575.
3) 2-Succinyl-5-enolpyruvyl-6-hydroxy-3-cyclohexene-1-carboxylate => (1R,6R)-6-Hydroxy-2-succinylcyclohexa-2,4-diene-1-carboxylate. 2-Succinyl-5-enolpyruvyl-6-hydroxy-3-cyclohexene-1-carboxylate <=> (1R,6R)-6-Hydroxy-2-succinylcyclohexa-2,4-diene-1-carboxylate + Pyruvate (R08166, EC 4.2.99.20). Catalysed by 2-succinyl-6-hydroxy-2,4-cyclohexadiene-1-carboxylate synthase: Cwoe_3574.
4) (1R,6R)-6-Hydroxy-2-succinylcyclohexa-2,4-diene-1-carboxylate => 2-Succinylbenzoate. Reaction R04031. No gene is listed for this step.
5) 2-Succinylbenzoate => 2-Succinylbenzoyl-CoA. ATP + 2-Succinylbenzoate + CoA <=> AMP + Diphosphate + 2-Succinylbenzoyl-CoA (R04030, EC 6.2.1.26). Catalysed by o-succinylbenzoate---CoA ligase: Cwoe_3566.
6) 2-Succinylbenzoyl-CoA => 1,4-Dihydroxy-2-naphthoyl-CoA. 2-Succinylbenzoyl-CoA <=> 1,4-Dihydroxy-2-naphthoyl-CoA + H2O (R07263, EC 4.1.3.36). Catalysed by naphthoate synthase: Cwoe_2333, Cwoe_3569.
7) 1,4-Dihydroxy-2-naphthoyl-CoA => 1,4-Dihydroxy-2-naphthoate. 1,4-Dihydroxy-2-naphthoyl-CoA + H2O <=> 1,4-Dihydroxy-2-naphthoate + CoA (R07262, EC 3.1.2.28). Catalysed by 1,4-dihydroxy-2-naphthoyl-CoA hydrolase: Cwoe_2153, Cwoe_3484.
8) 1,4-Dihydroxy-2-naphthoate + all-trans-Polyprenyl diphosphate => Demethylmenaquinol. all-trans-Polyprenyl diphosphate + 1,4-Dihydroxy-2-naphthoate <=> Demethylmenaquinol + Diphosphate + CO2 (R10757, EC 2.5.1.74). Catalysed by 1,4-dihydroxy-2-naphthoate polyprenyltransferase: Cwoe_3570.
9) Demethylmenaquinol => Menaquinol. Demethylmenaquinol + S-Adenosyl-L-methionine <=> Menaquinol + S-Adenosyl-L-homocysteine (R09736, EC 2.1.1.163). Catalysed by demethylmenaquinone methyltransferase / 2-methoxy-6-polyprenyl-1,4-benzoquinol methylase: Cwoe_5925.

Siroheme biosynthesis, glutamyl-tRNA => siroheme (module M00846, partly present):
1) L-Glutamyl-tRNA(Glu) => (S)-4-Amino-5-oxopentanoate. L-Glutamyl-tRNA(Glu) + NADPH + H+ <=> (S)-4-Amino-5-oxopentanoate + tRNA(Glu) + NADP+ (R04109, EC 1.2.1.70). Catalysed by glutamyl-tRNA reductase: Cwoe_5878.
2) (S)-4-Amino-5-oxopentanoate => 5-Aminolevulinate. 5-Aminolevulinate <=> (S)-4-Amino-5-oxopentanoate (R02272, EC 5.4.3.8). Catalysed by glutamate-1-semialdehyde 2,1-aminomutase: Cwoe_0624, Cwoe_1246, Cwoe_1467, Cwoe_2109, Cwoe_5127, Cwoe_5930.
3) 5-Aminolevulinate => Porphobilinogen. 2 5-Aminolevulinate <=> Porphobilinogen + 2 H2O (R00036, EC 4.2.1.24). Catalysed by porphobilinogen synthase: Cwoe_5932.
4) Porphobilinogen => Hydroxymethylbilane. 4 Porphobilinogen + H2O <=> Hydroxymethylbilane + 4 Ammonia (R00084, EC 2.5.1.61). Catalysed by hydroxymethylbilane synthase: Cwoe_5879.
5) Hydroxymethylbilane => Uroporphyrinogen III. Hydroxymethylbilane <=> Uroporphyrinogen III + H2O (R03165, EC 4.2.1.75). Catalysed by uroporphyrinogen III methyltransferase / synthase: Cwoe_5880.
6) Uroporphyrinogen III => Precorrin 2. 2 S-Adenosyl-L-methionine + Uroporphyrinogen III <=> 2 S-Adenosyl-L-homocysteine + Precorrin 2 (R03194, EC 2.1.1.107). Catalysed by uroporphyrinogen III methyltransferase / synthase: Cwoe_5880.
7) Precorrin 2 => Sirohydrochlorin. Precorrin 2 + NAD+ <=> Sirohydrochlorin + NADH + H+ (R03947, EC 1.3.1.76). Catalysed by precorrin-2 dehydrogenase: Cwoe_5870.
8) Sirohydrochlorin => Siroheme. Reaction R02864. No gene is listed for this step.

De novo pyrimidine biosynthesis, glutamine (+ PRPP) => UMP (module M00051, partly present):
1) L-Glutamine => Carbamoyl phosphate. 2 ATP + L-Glutamine + HCO3- + H2O <=> 2 ADP + Orthophosphate + L-Glutamate + Carbamoyl phosphate (R00575, EC 6.3.5.5). Catalysed by carbamoyl-phosphate synthase large subunit: Cwoe_0098, Cwoe_3204, Cwoe_4794; carbamoyl-phosphate synthase small subunit: Cwoe_3203.
2) Carbamoyl phosphate => N-Carbamoyl-L-aspartate. Carbamoyl phosphate + L-Aspartate <=> Orthophosphate + N-Carbamoyl-L-aspartate (R01397, EC 2.1.3.2). Catalysed by aspartate carbamoyltransferase catalytic subunit: Cwoe_3200.
3) N-Carbamoyl-L-aspartate => (S)-Dihydroorotate. (S)-Dihydroorotate + H2O <=> N-Carbamoyl-L-aspartate (R01993, EC 3.5.2.3). Catalysed by dihydroorotase: Cwoe_0177, Cwoe_3201, Cwoe_4100.
4) (S)-Dihydroorotate => Orotate. (S)-Dihydroorotate + NAD+ <=> Orotate + H+ + NADH (R01869, EC 1.3.1.14). Catalysed by dihydroorotate dehydrogenase electron transfer subunit: Cwoe_3205; dihydroorotate dehydrogenase (NAD+) catalytic subunit: Cwoe_3206.
5) Orotate + 5-Phospho-alpha-D-ribose 1-diphosphate => Orotidine 5'-phosphate. Orotidine 5'-phosphate + Diphosphate <=> Orotate + 5-Phospho-alpha-D-ribose 1-diphosphate (R01870, EC 2.4.2.10). Catalysed by orotate phosphoribosyltransferase: Cwoe_5893.
6) Orotidine 5'-phosphate => UMP. Orotidine 5'-phosphate <=> UMP + CO2 (R00965, EC 4.1.1.23). Catalysed by orotidine-5'-phosphate decarboxylase: Cwoe_0953.

Thiamine biosynthesis, prokaryotes, AIR (+ DXP/glycine) => TMP/TPP (module M00895, partly present):
1) Sulfur-carrier protein => Adenylyl-[sulfur-carrier protein]. Reaction R07459. No gene is listed for this step.
2) Adenylyl-[sulfur-carrier protein] => Thiocarboxy-[sulfur-carrier protein]. Reaction R07461. No gene is listed for this step.
3) New starting compound: Glycine => Iminoglycine. Glycine + Oxygen <=> Iminoglycine + Hydrogen peroxide (R07463, EC 1.4.3.19). Catalysed by glycine oxidase: Cwoe_0773.
4) 1-Deoxy-D-xylulose 5-phosphate + Iminoglycine + Thiocarboxy-[sulfur-carrier protein] => 2-[(2R,5Z)-2-Carboxy-4-methylthiazol-5(2H)-ylidene]ethyl phosphate. 1-Deoxy-D-xylulose 5-phosphate + Iminoglycine + Thiocarboxy-[sulfur-carrier protein] <=> 2-[(2R,5Z)-2-Carboxy-4-methylthiazol-5(2H)-ylidene]ethyl phosphate + Sulfur-carrier protein + 2 H2O (R10247, EC 2.8.1.10). Catalysed by thiazole synthase: Cwoe_0775.
5) 2-[(2R,5Z)-2-Carboxy-4-methylthiazol-5(2H)-ylidene]ethyl phosphate => 2-(2-Carboxy-4-methylthiazol-5-yl)ethyl phosphate. Reaction R09977. No gene is listed for this step.
6) New starting compound: Aminoimidazole ribotide => 4-Amino-2-methyl-5-(phosphooxymethyl)pyrimidine. Reaction R03472. No gene is listed for this step.
7) 4-Amino-2-methyl-5-(phosphooxymethyl)pyrimidine => 4-Amino-5-hydroxymethyl-2-methylpyrimidine diphosphate. ATP + 4-Amino-2-methyl-5-(phosphooxymethyl)pyrimidine <=> ADP + 4-Amino-5-hydroxymethyl-2-methylpyrimidine diphosphate (R04509, EC 2.7.4.7). Catalysed by hydroxymethylpyrimidine/phosphomethylpyrimidine kinase: Cwoe_3672.
8) 4-Amino-5-hydroxymethyl-2-methylpyrimidine diphosphate + 2-(2-Carboxy-4-methylthiazol-5-yl)ethyl phosphate => Thiamin monophosphate. 4-Amino-5-hydroxymethyl-2-methylpyrimidine diphosphate + 2-(2-Carboxy-4-methylthiazol-5-yl)ethyl phosphate <=> Thiamin monophosphate + Diphosphate + CO2 (R10712, EC 2.5.1.3). Catalysed by thiamine-phosphate pyrophosphorylase: Cwoe_0770.
9) Thiamin monophosphate => Thiamin diphosphate. ATP + Thiamin monophosphate <=> ADP + Thiamin diphosphate (R00617, EC 2.7.4.16). Catalysed by thiamine-monophosphate kinase: Cwoe_5901.

F420 biosynthesis, archaea (module M00378, partly present):
1) 5-Amino-6-(1-D-ribitylamino)uracil => 5-Amino-5-(4-hydroxybenzyl)-6-(D-ribitylimino)-5,6-dihydrouracil. Reaction R12161. No gene is listed for this step.
2) 5-Amino-5-(4-hydroxybenzyl)-6-(D-ribitylimino)-5,6-dihydrouracil => 7,8-Didemethyl-8-hydroxy-5-deazariboflavin. Reaction R12162. No gene is listed for this step.
3) New starting compound: (2S)-2-Phospholactate => (2S)-Lactyl-2-diphospho-5'-guanosine. (2S)-2-Phospholactate + GTP <=> (2S)-Lactyl-2-diphospho-5'-guanosine + Diphosphate (R09397, EC 2.7.7.68). Catalysed by 2-phospho-L-lactate/phosphoenolpyruvate guanylyltransferase: Cwoe_4150.
4) (2S)-Lactyl-2-diphospho-5'-guanosine + 7,8-Didemethyl-8-hydroxy-5-deazariboflavin => Coenzyme F420-0. 7,8-Didemethyl-8-hydroxy-5-deazariboflavin + (2S)-Lactyl-2-diphospho-5'-guanosine <=> Coenzyme F420-0 + GMP (R09398, EC 2.7.8.28). Catalysed by LPPG:FO 2-phospho-L-lactate transferase: Cwoe_4149.
5) Coenzyme F420-0 => Coenzyme F420-1. Coenzyme F420-0 + GTP + L-Glutamate <=> Coenzyme F420-1 + GDP + Orthophosphate (R09399, EC 6.3.2.31). Catalysed by coenzyme F420-0:L-glutamate ligase / coenzyme F420-1:gamma-L-glutamate ligase: Cwoe_4151.
6) Coenzyme F420-1 => Coenzyme F420. Coenzyme F420-1 + GTP + L-Glutamate <=> Coenzyme F420 + GDP + Orthophosphate (R09400, EC 6.3.2.34). Catalysed by coenzyme F420-0:L-glutamate ligase / coenzyme F420-1:gamma-L-glutamate ligase: Cwoe_4151.

Molybdenum cofactor biosynthesis, GTP => molybdenum cofactor (module M00880, partly present):
1) GTP => (8S)-3',8-Cyclo-7,8-dihydroguanosine 5'-triphosphate. GTP + S-Adenosyl-L-methionine + Reduced acceptor <=> (8S)-3',8-Cyclo-7,8-dihydroguanosine 5'-triphosphate + 5'-Deoxyadenosine + L-Methionine + Acceptor (R09394, EC 4.1.99.22). Catalysed by GTP 3',8-cyclase: Cwoe_4200.
2) (8S)-3',8-Cyclo-7,8-dihydroguanosine 5'-triphosphate => Precursor Z. (8S)-3',8-Cyclo-7,8-dihydroguanosine 5'-triphosphate + H2O <=> Precursor Z + Diphosphate (R11372, EC 4.6.1.17). Catalysed by cyclic pyranopterin monophosphate synthase: Cwoe_5872.
3) Precursor Z => Molybdopterin. Precursor Z + 2 Thiocarboxy-[sulfur-carrier protein] <=> Molybdopterin + 2 Sulfur-carrier protein (R09395, EC 2.8.1.12). Catalysed by MoaE-MoaD fusion protein: Cwoe_5522.
4) Molybdopterin => Adenylated molybdopterin. Reaction R09726. No gene is listed for this step.
5) Adenylated molybdopterin => Molybdoenzyme molybdenum cofactor. Adenylated molybdopterin + Molybdate <=> Molybdoenzyme molybdenum cofactor + AMP + H2O (R09735, EC 2.10.1.1). Catalysed by molybdopterin molybdotransferase: Cwoe_4686.

C1-unit interconversion, prokaryotes (module M00140, partly present):
1) Tetrahydrofolate => 5,10-Methylenetetrahydrofolate. 5,10-Methylenetetrahydrofolate + Glycine + H2O <=> Tetrahydrofolate + L-Serine (R00945, EC 2.1.2.1). Catalysed by glycine hydroxymethyltransferase: Cwoe_4629.
2) 5,10-Methylenetetrahydrofolate <=> 5,10-Methenyltetrahydrofolate. 5,10-Methylenetetrahydrofolate + NADP+ <=> 5,10-Methenyltetrahydrofolate + NADPH (R01220, EC 1.5.1.5). Catalysed by methylenetetrahydrofolate dehydrogenase (NADP+) / methenyltetrahydrofolate cyclohydrolase: Cwoe_3588.
3) 5,10-Methenyltetrahydrofolate <=> 10-Formyltetrahydrofolate. 5,10-Methenyltetrahydrofolate + H2O <=> 10-Formyltetrahydrofolate + H+ (R01655, EC 3.5.4.9). Catalysed by methylenetetrahydrofolate dehydrogenase (NADP+) / methenyltetrahydrofolate cyclohydrolase: Cwoe_3588.
4) 10-Formyltetrahydrofolate => Tetrahydrofolate. Reaction R00943. No gene is listed for this step.

Further reactions:
* L-Glutamate => L-Glutamyl-tRNA(Glu). tRNA(Glu) + L-Glutamate + ATP <=> L-Glutamyl-tRNA(Glu) + Diphosphate + AMP (R05578, EC 6.1.1.17). Catalysed by glutamyl-tRNA synthetase: Cwoe_3604, Cwoe_4726.
* Malonyl-[acp] methyl ester => 3-Ketoglutaryl-[acp] methyl ester. Malonyl-[acp] methyl ester + Malonyl-[acyl-carrier protein] <=> 3-Ketoglutaryl-[acp] methyl ester + CO2 + Acyl-carrier protein (R10115, EC 2.3.1.179). Catalysed by 3-oxoacyl-[acyl-carrier-protein] synthase II: Cwoe_4158.
* 3-Ketoglutaryl-[acp] methyl ester => 3-Hydroxyglutaryl-[acp] methyl ester. 3-Ketoglutaryl-[acp] methyl ester + NADPH + H+ <=> 3-Hydroxyglutaryl-[acp] methyl ester + NADP+ (R10116, EC 1.1.1.100). Catalysed by 3-oxoacyl-[acyl-carrier protein] reductase: Cwoe_0110, Cwoe_0120, Cwoe_0196, Cwoe_0372, Cwoe_0409, Cwoe_1585, Cwoe_1940, Cwoe_1942, Cwoe_1947, Cwoe_2045, Cwoe_2353, Cwoe_3311, Cwoe_3977, Cwoe_4011, Cwoe_4160, Cwoe_4387.
* Glutaryl-[acp] methyl ester => 3-Ketopimeloyl-[acp] methyl ester. Glutaryl-[acp] methyl ester + Malonyl-[acyl-carrier protein] <=> 3-Ketopimeloyl-[acp] methyl ester + CO2 + Acyl-carrier protein (R10119, EC 2.3.1.179). Catalysed by 3-oxoacyl-[acyl-carrier-protein] synthase II: Cwoe_4158.
* 3-Ketopimeloyl-[acp] methyl ester => 3-Hydroxypimeloyl-[acp] methyl ester. 3-Ketopimeloyl-[acp] methyl ester + NADPH + H+ <=> 3-Hydroxypimeloyl-[acp] methyl ester + NADP+ (R10120, EC 1.1.1.100). Catalysed by 3-oxoacyl-[acyl-carrier protein] reductase: Cwoe_0110, Cwoe_0120, Cwoe_0196, Cwoe_0372, Cwoe_0409, Cwoe_1585, Cwoe_1940, Cwoe_1942, Cwoe_1947, Cwoe_2045, Cwoe_2353, Cwoe_3311, Cwoe_3977, Cwoe_4011, Cwoe_4160, Cwoe_4387.
* 2-Methoxy-6-all-trans-polyprenyl-1,4-benzoquinol => 5-Methoxy-2-methyl-3-(all-trans-polyprenyl)benzene-1,4-diol. S-Adenosyl-L-methionine + 2-Methoxy-6-all-trans-polyprenyl-1,4-benzoquinol <=> S-Adenosyl-L-homocysteine + 5-Methoxy-2-methyl-3-(all-trans-polyprenyl)benzene-1,4-diol (R09737, EC 2.1.1.201). Catalysed by demethylmenaquinone methyltransferase / 2-methoxy-6-polyprenyl-1,4-benzoquinol methylase: Cwoe_5925.
* Cob(II)yrinate a,c diamide => Adenosyl cobyrinate a,c diamide. 2 ATP + 2 Cob(II)yrinate a,c diamide + [Reduced NADPH---hemoprotein reductase] <=> 2 Triphosphate + 2 Adenosyl cobyrinate a,c diamide + [Oxidized NADPH---hemoprotein reductase] (R12184, EC 2.5.1.17). Catalysed by cob(I)alamin adenosyltransferase: Cwoe_3804.
* D-Fructose 6-phosphate => D-Mannose 6-phosphate. D-Mannose 6-phosphate <=> D-Fructose 6-phosphate (R00772, EC 5.3.1.8). Catalysed by mannose-6-phosphate isomerase: Cwoe_0298.
* D-Mannose 1-phosphate => GDP-mannose. GTP + D-Mannose 1-phosphate <=> Diphosphate + GDP-mannose (R00885, EC 2.7.7.13). Catalysed by mannose-1-phosphate guanylyltransferase: Cwoe_4603, Cwoe_4613.
* 7,8-Dihydroneopterin => 6-(Hydroxymethyl)-7,8-dihydropterin. 7,8-Dihydroneopterin <=> Glycolaldehyde + 6-(Hydroxymethyl)-7,8-dihydropterin (R03504, EC 4.1.2.25). Catalysed by 7,8-dihydroneopterin aldolase/epimerase/oxygenase: Cwoe_1675.
* 6-(Hydroxymethyl)-7,8-dihydropterin => Dihydropteroate. 6-(Hydroxymethyl)-7,8-dihydropterin + 4-Aminobenzoate <=> Dihydropteroate + H2O (R03066, EC 2.5.1.15). Catalysed by dihydropteroate synthase: Cwoe_1674, Cwoe_3796.
* 6-Hydroxymethyl-7,8-dihydropterin diphosphate => Dihydropteroate. 6-Hydroxymethyl-7,8-dihydropterin diphosphate + 4-Aminobenzoate <=> Diphosphate + Dihydropteroate (R03067, EC 2.5.1.15). Catalysed by dihydropteroate synthase: Cwoe_1674, Cwoe_3796.
* Dihydropteroate => Dihydrofolate. ATP + Dihydropteroate + L-Glutamate <=> ADP + Orthophosphate + Dihydrofolate (R02237, EC 6.3.2.12, 6.3.2.17). Catalysed by dihydrofolate synthase / folylpolyglutamate synthase: Cwoe_2653.
* UDP-glucose => UDP-glucuronate. UDP-glucose + H2O + 2 NAD+ <=> UDP-glucuronate + 2 NADH + 2 H+ (R00286, EC 1.1.1.22). Catalysed by UDPglucose 6-dehydrogenase: Cwoe_4614.
* beta-D-Glucuronoside => D-Glucuronate. H2O + beta-D-Glucuronoside <=> D-Glucuronate + Alcohol (R01478, EC 3.2.1.31). Catalysed by beta-glucuronidase: Cwoe_5245.
* L-Gulonate => L-Gulono-1,4-lactone. L-Gulono-1,4-lactone + H2O <=> L-Gulonate (R02933, EC 3.1.1.17). Catalysed by gluconolactonase: Cwoe_2741.
* 2-Oxo-3-hydroxy-4-phosphobutanoate <=> O-Phospho-4-hydroxy-L-threonine. O-Phospho-4-hydroxy-L-threonine + 2-Oxoglutarate <=> 2-Oxo-3-hydroxy-4-phosphobutanoate + L-Glutamate (R05085, EC 2.6.1.52). Catalysed by phosphoserine aminotransferase: Cwoe_0325.
* Pyridoxine phosphate => Pyridoxal phosphate. Pyridoxine phosphate + Oxygen <=> Hydrogen peroxide + Pyridoxal phosphate (R00278, EC 1.4.3.5). Catalysed by pyridoxamine 5'-phosphate oxidase: Cwoe_4533.
* Thiamin monophosphate => Thiamine. Thiamin monophosphate + H2O <=> Thiamine + Orthophosphate (R02135, EC 3.1.3.1). Catalysed by alkaline phosphatase: Cwoe_1075, Cwoe_5695.
* 6-Amino-6-deoxyfutalosine => Futalosine. 6-Amino-6-deoxyfutalosine + H2O <=> Futalosine + Ammonia (R10695, EC 3.5.4.40). Catalysed by aminodeoxyfutalosine deaminase: Cwoe_3597.
* Phosphoenolpyruvate => (2R)-O-Phospho-3-sulfolactate. (2R)-O-Phospho-3-sulfolactate <=> Sulfite + Phosphoenolpyruvate (R07476, EC 4.4.1.19). Catalysed by phosphosulfolactate synthase: Cwoe_0088.
* 3-Aminopropanal => beta-Alanine. 3-Aminopropanal + NAD+ + H2O <=> beta-Alanine + NADH + H+ (R00904, EC 1.2.1.3). Catalysed by aldehyde dehydrogenase (NAD+): Cwoe_1420.
* 8-Amino-7-(carboxyamino)nonanoate => Dethiobiotin. 8-Amino-7-(carboxyamino)nonanoate + ATP <=> Dethiobiotin + ADP + Orthophosphate (R12934, EC 6.3.3.3). Catalysed by dethiobiotin synthetase: Cwoe_1568.
* Siroheme => 12,18-Didecarboxysiroheme. Siroheme <=> 12,18-Didecarboxysiroheme + 2 CO2 (R12000, EC 4.1.1.111). Catalysed by siroheme decarboxylase: Cwoe_5931.
* Dihydrolipoylprotein => Enzyme N6-(dihydrolipoyl)lysine. Dihydrolipoylprotein + Lipoyl-carrier protein E2 <=> Glycine cleavage system H + Enzyme N6-(dihydrolipoyl)lysine (R12432, EC 2.3.1.204). Catalysed by lipoyl-[GcvH]:protein N-lipoyltransferase: Cwoe_5000.
* D-Ribose 5-phosphate + D-Glyceraldehyde 3-phosphate + L-Glutamine => Pyridoxal phosphate. D-Ribose 5-phosphate + D-Glyceraldehyde 3-phosphate + L-Glutamine <=> Pyridoxal phosphate + L-Glutamate + 3 H2O + Orthophosphate (R10089, EC 4.3.3.6). Catalysed by pyridoxal 5'-phosphate synthase pdxS subunit: Cwoe_3160; pyridoxal 5'-phosphate synthase pdxT subunit: Cwoe_3161.
* 7,8-Dihydroneopterin 3'-triphosphate => 7,8-Dihydroneopterin. 7,8-Dihydroneopterin 3'-triphosphate + 3 H2O <=> 7,8-Dihydroneopterin + 3 Orthophosphate (R04620, EC 3.1.3.1). Catalysed by alkaline phosphatase: Cwoe_1075, Cwoe_5695.
* Chorismate => 4-Amino-4-deoxychorismate. Chorismate + L-Glutamine <=> 4-Amino-4-deoxychorismate + L-Glutamate (R01716, EC 2.6.1.85). Catalysed by para-aminobenzoate synthetase / 4-amino-4-deoxychorismate lyase: Cwoe_1171.
* 4-Amino-4-deoxychorismate => 4-Aminobenzoate. 4-Amino-4-deoxychorismate <=> 4-Aminobenzoate + Pyruvate (R05553, EC 4.1.3.38). Catalysed by para-aminobenzoate synthetase / 4-amino-4-deoxychorismate lyase: Cwoe_1171.
* Phylloquinone => Phylloquinol. Phylloquinone + NADH + H+ <=> Phylloquinol + NAD+ (R03816, EC 1.6.5.2). Catalysed by NAD(P)H dehydrogenase (quinone): Cwoe_3978; NAD(P)H dehydrogenase (quinone): Cwoe_1213; NAD(P)H dehydrogenase (quinone): Cwoe_4570.
* Heme => Heme O. Heme + H2O + trans,trans-Farnesyl diphosphate <=> Heme O + Diphosphate (R07411, EC 2.5.1.141). Catalysed by heme o synthase: Cwoe_1908.
* Heme O => Heme A. Heme O + H2O + 2 Acceptor <=> Heme A + 2 Reduced acceptor (R07412, EC 1.17.99.9). Catalysed by heme a synthase: Cwoe_5475.
* 4-Methyl-5-(2-phosphooxyethyl)thiazole + 4-Amino-5-hydroxymethyl-2-methylpyrimidine diphosphate => Thiamin monophosphate. 4-Amino-5-hydroxymethyl-2-methylpyrimidine diphosphate + 4-Methyl-5-(2-phosphooxyethyl)thiazole <=> Diphosphate + Thiamin monophosphate (R03223, EC 2.5.1.3). Catalysed by thiamine-phosphate pyrophosphorylase: Cwoe_0770.
* Menaquinone => Menaquinol. Menaquinone + H+ + NADH <=> Menaquinol + NAD+ (R02964, EC 1.6.5.2). Catalysed by NAD(P)H dehydrogenase (quinone): Cwoe_3978; NAD(P)H dehydrogenase (quinone): Cwoe_1213; NAD(P)H dehydrogenase (quinone): Cwoe_4570.
* NAD+ => NADP+. ATP + NAD+ <=> ADP + NADP+ (R00104, EC 2.7.1.23). Catalysed by NAD+ kinase: Cwoe_3081.
* Tetrahydrofolate <=> THF-L-glutamate. ATP + Tetrahydrofolate + L-Glutamate <=> ADP + Orthophosphate + THF-L-glutamate (R00942, EC 6.3.2.17). Catalysed by dihydrofolate synthase / folylpolyglutamate synthase: Cwoe_2653.
* Thiamine => 5-(2-Hydroxyethyl)-4-methylthiazole + 4-Amino-5-hydroxymethyl-2-methylpyrimidine. Thiamine + H2O <=> 4-Amino-5-hydroxymethyl-2-methylpyrimidine + 5-(2-Hydroxyethyl)-4-methylthiazole + H+ (R02133, EC 3.5.99.2). Catalysed by thiaminase (transcriptional activator TenA): Cwoe_5519.
* 4-Amino-5-hydroxymethyl-2-methylpyrimidine => 4-Amino-2-methyl-5-(phosphooxymethyl)pyrimidine. ATP + 4-Amino-5-hydroxymethyl-2-methylpyrimidine <=> ADP + 4-Amino-2-methyl-5-(phosphooxymethyl)pyrimidine (R03471, EC 2.7.1.49). Catalysed by hydroxymethylpyrimidine/phosphomethylpyrimidine kinase: Cwoe_3672.
* Enzyme N6-(dihydrolipoyl)lysine <=> Enzyme N6-(lipoyl)lysine. Enzyme N6-(dihydrolipoyl)lysine + NAD+ <=> Enzyme N6-(lipoyl)lysine + NADH + H+ (R07618, EC 1.8.1.4). Catalysed by dihydrolipoyl dehydrogenase: Cwoe_0768, Cwoe_4396.
* L-Methionine => S-Adenosyl-L-methionine. Orthophosphate + Diphosphate + S-Adenosyl-L-methionine <=> ATP + L-Methionine + H2O (R00177, EC 2.5.1.6). Catalysed by S-adenosylmethionine synthetase: Cwoe_3729, Cwoe_4357.
* Nicotinate => Nicotinate D-ribonucleotide. Nicotinate D-ribonucleotide + Diphosphate + ADP + Orthophosphate <=> Nicotinate + 5-Phospho-alpha-D-ribose 1-diphosphate + ATP + H2O + H+ (R01724, EC 6.3.4.21). Catalysed by nicotinate phosphoribosyltransferase: Cwoe_5866.
* Cob(I)alamin => Cobamide coenzyme. ATP + Cob(I)alamin <=> Triphosphate + Cobamide coenzyme (R01492, EC 2.5.1.17). Catalysed by cob(I)alamin adenosyltransferase: Cwoe_3804.
* THF-polyglutamate <=> THF-polyglutamate. ATP + THF-polyglutamate(n) + L-Glutamate <=> ADP + Orthophosphate + THF-polyglutamate(n+1) (R04241, EC 6.3.2.17). Catalysed by dihydrofolate synthase / folylpolyglutamate synthase: Cwoe_2653.

Other genes on the map:
* Cwoe_1676: 2-amino-4-hydroxy-6-hydroxymethyldihydropteridine pyrophosphokinase [K00950; EC 2.7.6.3]
* Cwoe_2025: hypothetical protein [K00950; EC 2.7.6.3]

Modules complete in this genome:
* Adenine ribonucleotide biosynthesis, IMP => ADP,ATP (M00049)
* Pyrimidine ribonucleotide biosynthesis, UMP => UDP/UTP,CDP/CTP (M00052)
* NAD biosynthesis, aspartate => quinolinate => NAD (M00115)
* Pantothenate biosynthesis, valine/L-aspartate => pantothenate (M00119)
* Coenzyme A biosynthesis, pantothenate => CoA (M00120)
* Biotin biosynthesis, pimeloyl-ACP/CoA => biotin (M00123)
* Lipoic acid biosynthesis, plants and bacteria, octanoyl-ACP => dihydrolipoyl-E2/H (M00881)
* Pyridoxal phosphate biosynthesis, R5P + glyceraldehyde-3P + glutamine => pyridoxal-P (M00916)
